A KEGG organism pathway
Organism: Streptococcus agalactiae 2-22 (serotype Ib) (Prokaryotes > Bacteria > Bacilli > Streptococcus)
Genes are placed on KEGG's reference pathway by orthology. The organism may not use every step.

## Reactions
Acrylamide => Acrylic acid. Acrylic acid + Ammonia <=> Acrylamide + H2O (R05551, EC 3.5.1.4). Catalysed by amidase: GBS222_1222.
3-Vinylcatechol => 2-Hydroxy-6-oxoocta-2,4,7-trienoate. 3-Vinylcatechol + Oxygen <=> 2-Hydroxy-6-oxoocta-2,4,7-trienoate (R05404, EC 1.13.11.2). Catalysed by catechol 2,3-dioxygenase: GBS222_1687.
2-Phenylacetamide => Phenylacetic acid. 2-Phenylacetamide + H2O <=> Phenylacetic acid + Ammonia (R02540, EC 3.5.1.4). Catalysed by amidase: GBS222_1222.

The pathway described above: Styrene degradation - Streptococcus agalactiae 2-22 (serotype Ib)
KEGG pathway sagl00643
Class: Metabolism > Xenobiotics biodegradation and metabolism
